One subsystem of Lactobacillus pentosus KCA1 (Tjmoutinho/Lactobacillus), a genome-scale metabolic model of Lactiplantibacillus pentosus KCA1: 4 reactions and 8 genes.
The model file names no subsystems; reactions are grouped by the subsystem or pathway that their identifiers have in BiGG, VMH, KEGG or MetaCyc, so a group may be only a fragment of its pathway.

- Sedoheptulose 1,7-bisphosphate <-> Glycerone-phosphate + D-Erythrose4-phosphate in the cytosol. Sedoheptulose 1,7-bisphosphate D-glyceraldehyde-3-phosphate-lyase (EC 4.1.2.-, 4.1.2.13), encoded by 1136177_._4_._peg_._1972.
- D-fructose-6-phosphate + Glyceraldehyde3-phosphate <-> D-Xylulose5-phosphate + D-Erythrose4-phosphate in the cytosol. D-Fructose 6-phosphate:D-glyceraldehyde-3-phosphate glycolaldehyde transferase (EC 2.2.1.1), encoded by 1136177_._4_._peg_._475 or (1136177_._4_._peg_._2379 or 1136177_._4_._peg_._2380) or 1136177_._4_._peg_._2381.
- H2O + Sedoheptulose 1,7-bisphosphate -> Phosphate + Sedoheptulose7-phosphate in the cytosol. Sedoheptulose 1,7-bisphosphate 1-phosphohydrolase (EC 3.1.3.11, 3.1.3.37), encoded by 1136177_._4_._peg_._2028.
- Phosphate + D-fructose-6-phosphate -> H2O + Acetylphosphate + D-Erythrose4-phosphate in the cytosol. D-fructose-6-phosphate D-erythrose-4-phosphate-lyase (adding phosphate; acetyl-phosphate-forming) (EC 4.1.2.22), encoded by 1136177_._4_._peg_._2112 or 1136177_._4_._peg_._3022.

Genes: 1136177_._4_._peg_._1972, 1136177_._4_._peg_._2028, 1136177_._4_._peg_._2112, 1136177_._4_._peg_._3022, 1136177_._4_._peg_._475, 1136177_._4_._peg_._2379, 1136177_._4_._peg_._2380, 1136177_._4_._peg_._2381

Subsystem: Carbon fixation in photosynthetic organisms